Transport, solvent extrusion in an organism or community that the file does not name
Subsystem of SRR9274897.asm1 (Gibbons-Lab/2021_microbiome_course_data), a genome-scale metabolic model of an organism or community that the file does not name. It holds 16 reactions and 6 genes.
The model file names no subsystems; reactions are grouped by the subsystem or pathway that their identifiers have in BiGG, VMH, KEGG or MetaCyc, so a group may be only a fragment of its pathway.

reaction | equation | compartment | EC | gene rule | PMID
APCt5: Ampicilin  transport out via proton antiport TtgABC system  cytoplasmexternal | Ampicillin [cytosol] + H+ [periplasm] → Ampicillin [extracellular space] + H+ [cytosol] | several | - | k141_140_19 or (k141_122_20 and k141_170_95 and k141_92_50) | -
APCt6: Ampicilin  transport out via proton antiport TtgABC system  periplasmexternal | Ampicillin [periplasm] + H+ [periplasm] → Ampicillin [extracellular space] + H+ [cytosol] | several | - | k141_140_19 or (k141_122_20 and k141_170_95 and k141_92_50) | -
CMt2ex: Chloramphenicol extrusion | Chloramphenicol [cytosol] + H+ [periplasm] → Chloramphenicol [extracellular space] + H+ [cytosol] | several | - | k141_140_19 or (k141_122_20 and k141_170_95 and k141_92_50) | -
CMtexabc: Chloramphenicol extrusion via ABC system | ATP [cytosol] + Chloramphenicol [cytosol] + H2O [cytosol] → ADP [cytosol] + Chloramphenicol [extracellular space] + H+ [cytosol] + Phosphate [cytosol] | several | - | k141_122_93 | -
FALDep: Formaldehyde extrusion pump | Formaldehyde [cytosol] + H+ [periplasm] → Formaldehyde [extracellular space] + H+ [cytosol] | several | - | k141_122_20 and k141_170_95 | -
FALDtpp2: Formaldehyde extrusion  pp | Formaldehyde [cytosol] + H+ [periplasm] → Formaldehyde [periplasm] + H+ [cytosol] | several | - | k141_164_1 | -
INDOLEt5: Indole transport out via proton antiport  cytosolexternal | H+ [periplasm] + Indole [cytosol] → H+ [cytosol] + Indole [extracellular space] | several | - | k141_140_19 or (k141_122_20 and k141_170_95 and k141_92_50) | -
INDOLEt6: Indole transport out via proton antiport  periplasmexternal | H+ [periplasm] + Indole [periplasm] → H+ [cytosol] + Indole [extracellular space] | several | - | k141_140_19 or (k141_122_20 and k141_170_95 and k141_92_50) | -
MXYLt5: M xylene  transport out via proton antiport  cytosolexternal | H+ [periplasm] + M-Xylene [cytosol] → H+ [cytosol] + M-Xylene [extracellular space] | several | - | k141_140_19 or (k141_122_20 and k141_170_95 and k141_92_50) | -
MXYLt6: M xylene transport out via proton antiport  periplasmexternal | H+ [periplasm] + M-Xylene [periplasm] → H+ [cytosol] + M-Xylene [extracellular space] | several | - | k141_140_19 or (k141_122_20 and k141_170_95 and k141_92_50) | -
PEALtabc: Phenylethanol extrusiont via ABC system | ATP [cytosol] + H2O [cytosol] + Phenylethyl alcohol [cytosol] → ADP [cytosol] + H+ [cytosol] + Phenylethyl alcohol [extracellular space] + Phosphate [cytosol] | several | - | k141_122_93 | -
PXYLt5: P xylene  transport out via proton antiport  cytosolexternal | H+ [periplasm] + P-methyltoluene [cytosol] → H+ [cytosol] + P-methyltoluene [extracellular space] | several | - | k141_140_19 or (k141_122_20 and k141_170_95 and k141_92_50) | -
PXYLt6: P xylene transport out via proton antiport  periplasmexternal | H+ [periplasm] + P-methyltoluene [periplasm] → H+ [cytosol] + P-methyltoluene [extracellular space] | several | - | k141_140_19 or (k141_122_20 and k141_170_95 and k141_92_50) | -
TOLt5: Toluene  transport out via proton antiport  cytosolexternal | H+ [periplasm] + Toluene [cytosol] → H+ [cytosol] + Toluene [extracellular space] | several | - | k141_140_19 or (k141_122_20 and k141_170_95 and k141_92_50) | -
TOLt6: Toluene transport out via proton antiport  periplasmexternal | H+ [periplasm] + Toluene [periplasm] → H+ [cytosol] + Toluene [extracellular space] | several | - | k141_140_19 or (k141_122_20 and k141_170_95 and k141_92_50) | -
TTRCYCt5: Tetracycline transport via TtgABC  system | H+ [periplasm] + Tetracycline [cytosol] → H+ [cytosol] + Tetracycline [extracellular space] | several | - | k141_140_19 or (k141_122_20 and k141_170_95 and k141_92_50) | -